553174.6 (emmamglass/PATHGENN): Biotin metabolism
Organism: Prevotella melaninogenica ATCC 25845
3 reactions and 2 genes.
The model file names no subsystems; reactions are grouped by the subsystem or pathway that their identifiers have in BiGG, VMH, KEGG or MetaCyc, so a group may be only a fragment of its pathway.
The model names genes by KEGG entries, such as pmz:HMPREF0659_A5436. These are probably homologs, not this organism's own genes.

reaction | equation | compartment | EC | gene rule | PMID
Biotin:CoA ligase (AMP-forming) | BIOT + ATP -> Biotinyl-5-AMP + PPi | cytosol | 6.2.1.11, 6.3.4.10, 6.3.4.11 | pmz:HMPREF0659_A5436 | -
Biotinyl-5'-AMP:apo-[carboxylase] ligase (AMP-forming) | Apo-[carboxylase] + Biotinyl-5-AMP <-> Holo-[carboxylase] + AMP + 2 H+ | cytosol | 6.3.4.10, 6.3.4.11, 6.3.4.15 | pmz:HMPREF0659_A5436 | -
6-Carboxyhexanoyl-Coa:L-Alanine C-Carboxyhexanoyltransferase (Decarboxylating) | Pimeloyl-CoA + L-Alanine + H+ <-> 8-Amino-7-oxononanoate + CoA + CO2 | cytosol | 2.3.1.47 | pmz:HMPREF0659_A5597 | -

Genes: pmz:HMPREF0659_A5436, pmz:HMPREF0659_A5597